Pathway: Metabolic pathways - Rhizobium rhododendri (part 2 of 8)
KEGG pathway rrho01100
Organism: Rhizobium rhododendri (Prokaryotes > Bacteria > Alphaproteobacteria > Rhizobium)
Genes are placed on KEGG's reference pathway by orthology. The organism may not use every step.
Only part of this genome's gene assignments is listed here.

## C5 isoprenoid biosynthesis, non-mevalonate pathway (module M00096, complete in this genome)
Step 1: D-Glyceraldehyde 3-phosphate + Pyruvate <=> 1-Deoxy-D-xylulose 5-phosphate. Pyruvate + D-Glyceraldehyde 3-phosphate <=> 1-Deoxy-D-xylulose 5-phosphate + CO2 (R05636, EC 2.2.1.7). Catalysed by 1-deoxy-D-xylulose-5-phosphate synthase: dxs (PR018_02145).
Step 2: 1-Deoxy-D-xylulose 5-phosphate <=> 2-C-Methyl-D-erythritol 4-phosphate. 2-C-Methyl-D-erythritol 4-phosphate + NADP+ <=> 1-Deoxy-D-xylulose 5-phosphate + NADPH + H+ (R05688, EC 1.1.1.267). Catalysed by 1-deoxy-D-xylulose-5-phosphate reductoisomerase: dxr (PR018_14210).
Step 3: 2-C-Methyl-D-erythritol 4-phosphate <=> 4-(Cytidine 5'-diphospho)-2-C-methyl-D-erythritol. 2-C-Methyl-D-erythritol 4-phosphate + CTP <=> 4-(Cytidine 5'-diphospho)-2-C-methyl-D-erythritol + Diphosphate (R05633, EC 2.7.7.60). Catalysed by 2-C-methyl-D-erythritol 4-phosphate cytidylyltransferase / 2-C-methyl-D-erythritol 2,4-cyclodiphosphate synthase: PR018_06195.
Step 4: 4-(Cytidine 5'-diphospho)-2-C-methyl-D-erythritol <=> 2-Phospho-4-(cytidine 5'-diphospho)-2-C-methyl-D-erythritol. 4-(Cytidine 5'-diphospho)-2-C-methyl-D-erythritol + ATP <=> 2-Phospho-4-(cytidine 5'-diphospho)-2-C-methyl-D-erythritol + ADP (R05634, EC 2.7.1.148). Catalysed by 4-diphosphocytidyl-2-C-methyl-D-erythritol kinase: PR018_01910.
Step 5: 2-Phospho-4-(cytidine 5'-diphospho)-2-C-methyl-D-erythritol <=> 2-C-Methyl-D-erythritol 2,4-cyclodiphosphate. 2-Phospho-4-(cytidine 5'-diphospho)-2-C-methyl-D-erythritol <=> 2-C-Methyl-D-erythritol 2,4-cyclodiphosphate + CMP (R05637, EC 4.6.1.12). Catalysed by 2-C-methyl-D-erythritol 4-phosphate cytidylyltransferase / 2-C-methyl-D-erythritol 2,4-cyclodiphosphate synthase: PR018_06195.
Step 6: 2-C-Methyl-D-erythritol 2,4-cyclodiphosphate <=> 1-Hydroxy-2-methyl-2-butenyl 4-diphosphate. 2-C-Methyl-D-erythritol 2,4-cyclodiphosphate + 2 Reduced ferredoxin <=> 1-Hydroxy-2-methyl-2-butenyl 4-diphosphate + H2O + 2 Oxidized ferredoxin (R08689, EC 1.17.7.1). Catalysed by (E)-4-hydroxy-3-methylbut-2-enyl-diphosphate synthase: ispG (PR018_15080). Alternatively: 1-Hydroxy-2-methyl-2-butenyl 4-diphosphate + H2O + Oxidized flavodoxin <=> 2-C-Methyl-D-erythritol 2,4-cyclodiphosphate + Reduced flavodoxin (R10859, EC 1.17.7.3). Catalysed by (E)-4-hydroxy-3-methylbut-2-enyl-diphosphate synthase: ispG.
Step 7: 1-Hydroxy-2-methyl-2-butenyl 4-diphosphate <=> Isopentenyl diphosphate. 1-Hydroxy-2-methyl-2-butenyl 4-diphosphate + 2 Reduced ferredoxin + 2 H+ <=> Isopentenyl diphosphate + 2 Oxidized ferredoxin + H2O (R05884, EC 1.17.7.4). Catalysed by 4-hydroxy-3-methylbut-2-en-1-yl diphosphate reductase: ispH (PR018_02315).
Step 8: Isopentenyl diphosphate <=> Dimethylallyl diphosphate (R01123, EC 5.3.3.2). Catalysed by isopentenyl-diphosphate Delta-isomerase: idi (PR018_26155).

## PreQ1 biosynthesis, GTP => 7-Aminomethyl-7-deazaguanine (module M00988, complete in this genome)
Step 1: GTP <=> Formamidopyrimidine nucleoside triphosphate. GTP + H2O <=> Formamidopyrimidine nucleoside triphosphate (R00428, EC 3.5.4.16). Catalysed by GTP cyclohydrolase IA: folE (PR018_06775), folE (PR018_27690).
Step 2: Formamidopyrimidine nucleoside triphosphate <=> 2,5-Diaminopyrimidine nucleoside triphosphate. Formamidopyrimidine nucleoside triphosphate + H2O <=> 2,5-Diaminopyrimidine nucleoside triphosphate + Formate (R05046, EC 3.5.4.16). Catalysed by GTP cyclohydrolase IA: folE.
Step 3: 2,5-Diaminopyrimidine nucleoside triphosphate <=> 2,5-Diamino-6-(5'-triphosphoryl-3',4'-trihydroxy-2'-oxopentyl)-amino-4-oxopyrimidine (R05048, EC 3.5.4.16). Catalysed by GTP cyclohydrolase IA: folE.
Step 4: 2,5-Diamino-6-(5'-triphosphoryl-3',4'-trihydroxy-2'-oxopentyl)-amino-4-oxopyrimidine <=> 7,8-Dihydroneopterin 3'-triphosphate. 7,8-Dihydroneopterin 3'-triphosphate + H2O <=> 2,5-Diamino-6-(5'-triphosphoryl-3',4'-trihydroxy-2'-oxopentyl)-amino-4-oxopyrimidine (R04639, EC 3.5.4.16). Catalysed by GTP cyclohydrolase IA: folE.
Step 5: 7,8-Dihydroneopterin 3'-triphosphate <=> 6-Carboxy-5,6,7,8-tetrahydropterin. 7,8-Dihydroneopterin 3'-triphosphate + H2O <=> 6-Carboxy-5,6,7,8-tetrahydropterin + Acetaldehyde + Triphosphate (R09959, EC 4.1.2.50). Catalysed by 6-pyruvoyltetrahydropterin/6-carboxytetrahydropterin synthase: queD (PR018_11935).
Step 6: 6-Carboxy-5,6,7,8-tetrahydropterin <=> 7-Carboxy-7-carbaguanine. 6-Carboxy-5,6,7,8-tetrahydropterin <=> 7-Carboxy-7-carbaguanine + Ammonia (R10002, EC 4.3.99.3). Catalysed by 7-carboxy-7-deazaguanine synthase: queE (PR018_11930).
Step 7: 7-Carboxy-7-carbaguanine <=> 7-Cyano-7-carbaguanine. 2 ATP + Ammonia + 7-Carboxy-7-carbaguanine <=> 2 AMP + 2 Diphosphate + 7-Cyano-7-carbaguanine (R09978, EC 6.3.4.20). Catalysed by 7-cyano-7-deazaguanine synthase: queC (PR018_11940).
Step 8: 7-Cyano-7-carbaguanine <=> 7-Aminomethyl-7-carbaguanine. 7-Aminomethyl-7-carbaguanine + 2 NADP+ <=> 7-Cyano-7-carbaguanine + 2 NADPH + 2 H+ (R07605, EC 1.7.1.13). Catalysed by 7-cyano-7-deazaguanine reductase: queF (PR018_10110).

## Shikimate pathway, phosphoenolpyruvate + erythrose-4P => chorismate (module M00022, complete in this genome)
Step 1: Phosphoenolpyruvate + D-Erythrose 4-phosphate <=> 2-Dehydro-3-deoxy-D-arabino-heptonate 7-phosphate. Phosphoenolpyruvate + D-Erythrose 4-phosphate + H2O <=> 2-Dehydro-3-deoxy-D-arabino-heptonate 7-phosphate + Orthophosphate (R01826, EC 2.5.1.54). Catalysed by 3-deoxy-7-phosphoheptulonate synthase: PR018_05220, PR018_07680.
Step 2: 2-Dehydro-3-deoxy-D-arabino-heptonate 7-phosphate <=> 3-Dehydroquinate. 2-Dehydro-3-deoxy-D-arabino-heptonate 7-phosphate <=> 3-Dehydroquinate + Orthophosphate (R03083, EC 4.2.3.4). Catalysed by 3-dehydroquinate synthase: aroB (PR018_14075).
Step 3: 3-Dehydroquinate <=> 3-Dehydroshikimate. 3-Dehydroquinate <=> 3-Dehydroshikimate + H2O (R03084, EC 4.2.1.10). Catalysed by 3-dehydroquinate dehydratase II: aroQ (PR018_28005).
Step 4: 3-Dehydroshikimate <=> Shikimate. Shikimate + NADP+ <=> 3-Dehydroshikimate + NADPH + H+ (R02413, EC 1.1.1.25). Catalysed by shikimate dehydrogenase: PR018_15635.
Step 5: Shikimate <=> Shikimate 3-phosphate. ATP + Shikimate <=> ADP + Shikimate 3-phosphate (R02412, EC 2.7.1.71). Catalysed by shikimate kinase: PR018_14080.
Step 6: Shikimate 3-phosphate <=> 5-O-(1-Carboxyvinyl)-3-phosphoshikimate. Phosphoenolpyruvate + Shikimate 3-phosphate <=> Orthophosphate + 5-O-(1-Carboxyvinyl)-3-phosphoshikimate (R03460, EC 2.5.1.19). Catalysed by 3-phosphoshikimate 1-carboxyvinyltransferase: aroA (PR018_01980).
Step 7: 5-O-(1-Carboxyvinyl)-3-phosphoshikimate <=> Chorismate. 5-O-(1-Carboxyvinyl)-3-phosphoshikimate <=> Chorismate + Orthophosphate (R01714, EC 4.2.3.5). Catalysed by chorismate synthase: aroC (PR018_02195).

## UDP-MurNAc biosynthesis, Fru-6P => UDP-MurNAc (module M00995, complete in this genome)
Step 1: D-Fructose 6-phosphate <=> D-Glucosamine 6-phosphate. L-Glutamine + D-Fructose 6-phosphate <=> L-Glutamate + D-Glucosamine 6-phosphate (R00768, EC 2.6.1.16). Catalysed by glutamine---fructose-6-phosphate transaminase (isomerizing): glmS (PR018_06360), PR018_14915.
Step 2: D-Glucosamine 6-phosphate <=> alpha-D-Glucosamine 1-phosphate. alpha-D-Glucosamine 1-phosphate <=> D-Glucosamine 6-phosphate (R02060, EC 5.4.2.10). Catalysed by phosphoglucosamine mutase: glmM (PR018_11465).
Step 3: alpha-D-Glucosamine 1-phosphate <=> N-Acetyl-alpha-D-glucosamine 1-phosphate. Acetyl-CoA + alpha-D-Glucosamine 1-phosphate <=> CoA + N-Acetyl-alpha-D-glucosamine 1-phosphate (R05332, EC 2.3.1.157). Catalysed by bifunctional UDP-N-acetylglucosamine pyrophosphorylase / glucosamine-1-phosphate N-acetyltransferase: glmU (PR018_06355).
Step 4: N-Acetyl-alpha-D-glucosamine 1-phosphate <=> UDP-N-acetyl-alpha-D-glucosamine. UTP + N-Acetyl-alpha-D-glucosamine 1-phosphate <=> Diphosphate + UDP-N-acetyl-alpha-D-glucosamine (R00416, EC 2.7.7.23). Catalysed by bifunctional UDP-N-acetylglucosamine pyrophosphorylase / glucosamine-1-phosphate N-acetyltransferase: glmU.
Step 5: UDP-N-acetyl-alpha-D-glucosamine <=> UDP-N-acetyl-3-(1-carboxyvinyl)-D-glucosamine. Phosphoenolpyruvate + UDP-N-acetyl-alpha-D-glucosamine <=> UDP-N-acetyl-3-(1-carboxyvinyl)-D-glucosamine + Orthophosphate (R00660, EC 2.5.1.7). Catalysed by UDP-N-acetylglucosamine 1-carboxyvinyltransferase: murA (PR018_12755).
Step 6: UDP-N-acetyl-3-(1-carboxyvinyl)-D-glucosamine <=> UDP-N-acetylmuramate. UDP-N-acetylmuramate + NAD+ <=> UDP-N-acetyl-3-(1-carboxyvinyl)-D-glucosamine + NADH + H+ (R03191, EC 1.3.1.98). Catalysed by UDP-N-acetylmuramate dehydrogenase: murB (PR018_09050). Alternatively: UDP-N-acetylmuramate + NADP+ <=> UDP-N-acetyl-3-(1-carboxyvinyl)-D-glucosamine + NADPH + H+ (R03192, EC 1.3.1.98). Catalysed by UDP-N-acetylmuramate dehydrogenase: murB.

## Tryptophan biosynthesis, chorismate => tryptophan (module M00023, complete in this genome)
Step 1: Chorismate <=> Anthranilate. Chorismate + Ammonia <=> Anthranilate + Pyruvate + H2O (R00985, EC 4.1.3.27). Catalysed by anthranilate synthase: PR018_10120. Alternatively: Chorismate + L-Glutamine <=> Anthranilate + Pyruvate + L-Glutamate (R00986, EC 4.1.3.27). Catalysed by anthranilate synthase: PR018_10120.
Step 2: Anthranilate <=> N-(5-Phospho-D-ribosyl)anthranilate. N-(5-Phospho-D-ribosyl)anthranilate + Diphosphate <=> Anthranilate + 5-Phospho-alpha-D-ribose 1-diphosphate (R01073, EC 2.4.2.18). Catalysed by anthranilate phosphoribosyltransferase: trpD (PR018_06590).
Step 3: N-(5-Phospho-D-ribosyl)anthranilate <=> 1-(2-Carboxyphenylamino)-1-deoxy-D-ribulose 5-phosphate (R03509, EC 5.3.1.24). Catalysed by phosphoribosylanthranilate isomerase: PR018_15715.
Step 4: 1-(2-Carboxyphenylamino)-1-deoxy-D-ribulose 5-phosphate <=> Indoleglycerol phosphate. 1-(2-Carboxyphenylamino)-1-deoxy-D-ribulose 5-phosphate <=> Indoleglycerol phosphate + CO2 + H2O (R03508, EC 4.1.1.48). Catalysed by indole-3-glycerol phosphate synthase: trpC (PR018_06585).
Step 5: Indoleglycerol phosphate <=> L-Tryptophan. L-Serine + Indoleglycerol phosphate <=> L-Tryptophan + D-Glyceraldehyde 3-phosphate + H2O (R02722, EC 4.2.1.20). Catalysed by tryptophan synthase alpha chain: trpA (PR018_15725); tryptophan synthase beta chain: trpB (PR018_15720).

## Ornithine biosynthesis, glutamate => ornithine (module M00028, complete in this genome)
Step 1: L-Glutamate <=> N-Acetyl-L-glutamate. Acetyl-CoA + L-Glutamate <=> CoA + N-Acetyl-L-glutamate (R00259, EC 2.3.1.1). Catalysed by glutamate N-acetyltransferase / amino-acid N-acetyltransferase: argJ (PR018_13775).
Step 2: N-Acetyl-L-glutamate <=> N-Acetyl-L-glutamate 5-phosphate. ATP + N-Acetyl-L-glutamate <=> ADP + N-Acetyl-L-glutamate 5-phosphate (R02649, EC 2.7.2.8). Catalysed by acetylglutamate kinase: argB (PR018_00365).
Step 3: N-Acetyl-L-glutamate 5-phosphate <=> N-Acetyl-L-glutamate 5-semialdehyde. N-Acetyl-L-glutamate 5-semialdehyde + Orthophosphate + NADP+ <=> N-Acetyl-L-glutamate 5-phosphate + NADPH + H+ (R03443, EC 1.2.1.38). Catalysed by N-acetyl-gamma-glutamyl-phosphate reductase: argC (PR018_04620).
Step 4: N-Acetyl-L-glutamate 5-semialdehyde <=> N-Acetylornithine. N-Acetylornithine + 2-Oxoglutarate <=> N-Acetyl-L-glutamate 5-semialdehyde + L-Glutamate (R02283, EC 2.6.1.11). Catalysed by acetylornithine/N-succinyldiaminopimelate aminotransferase: PR018_00640.
Step 5: N-Acetylornithine <=> L-Ornithine. N-Acetylornithine + H2O <=> Acetate + L-Ornithine (R00669, EC 3.5.1.16). Catalysed by acetylornithine deacetylase: argE (PR018_23765). Alternatively: N-Acetylornithine + L-Glutamate <=> L-Ornithine + N-Acetyl-L-glutamate (R02282, EC 2.3.1.35). Catalysed by glutamate N-acetyltransferase / amino-acid N-acetyltransferase: argJ.

## Pyrimidine degradation, uracil => beta-alanine, thymine => 3-aminoisobutanoate (module M00046, complete in this genome)
Step 1: Uracil <=> 5,6-Dihydrouracil. 5,6-Dihydrouracil + NAD+ <=> Uracil + NADH + H+ (R00977, EC 1.3.1.1). Catalysed by dihydropyrimidine dehydrogenase (NAD+) subunit PreT: PR018_10665; dihydropyrimidine dehydrogenase (NAD+) subunit PreA: preA (PR018_10670).
Step 2: 5,6-Dihydrouracil <=> 3-Ureidopropionate. 5,6-Dihydrouracil + H2O <=> 3-Ureidopropionate (R02269, EC 3.5.2.2). Catalysed by dihydropyrimidinase: hydA (PR018_10700), hydA (PR018_18215), hydA (PR018_20870).
Step 3: 3-Ureidopropionate <=> beta-Alanine. 3-Ureidopropionate + H2O <=> beta-Alanine + CO2 + Ammonia (R00905, EC 3.5.1.6). Catalysed by beta-ureidopropionase / N-carbamoyl-L-amino-acid hydrolase: PR018_10690.
Step 4: New starting compound: Thymine <=> (R)-5,6-Dihydrothymine. (R)-5,6-Dihydrothymine + NAD+ <=> Thymine + NADH + H+ (R11026, EC 1.3.1.1). Catalysed by dihydropyrimidine dehydrogenase (NAD+) subunit PreT: PR018_10665; dihydropyrimidine dehydrogenase (NAD+) subunit PreA: preA.
Step 5: (R)-5,6-Dihydrothymine <=> (R)-3-Ureidoisobutyrate. (R)-5,6-Dihydrothymine + H2O <=> (R)-3-Ureidoisobutyrate (R03055, EC 3.5.2.2). Catalysed by dihydropyrimidinase: hydA.
Step 6: (R)-3-Ureidoisobutyrate <=> (R)-3-Amino-2-methylpropanoate. (R)-3-Ureidoisobutyrate + H2O <=> (R)-3-Amino-2-methylpropanoate + CO2 + Ammonia (R04666, EC 3.5.1.6). Catalysed by beta-ureidopropionase / N-carbamoyl-L-amino-acid hydrolase: PR018_10690.

## Glycolysis, core module involving three-carbon compounds (module M00002, complete in this genome)
Step 1: Glycerone phosphate <=> D-Glyceraldehyde 3-phosphate. D-Glyceraldehyde 3-phosphate <=> Glycerone phosphate (R01015, EC 5.3.1.1). Catalysed by triosephosphate isomerase (TIM): tpiA (PR018_06540).
Step 2: D-Glyceraldehyde 3-phosphate <=> 3-Phospho-D-glyceroyl phosphate. D-Glyceraldehyde 3-phosphate + Orthophosphate + NAD+ <=> 3-Phospho-D-glyceroyl phosphate + NADH + H+ (R01061, EC 1.2.1.12). Catalysed by glyceraldehyde 3-phosphate dehydrogenase (phosphorylating): gap (PR018_11620).
Step 3: 3-Phospho-D-glyceroyl phosphate <=> 3-Phospho-D-glycerate. ATP + 3-Phospho-D-glycerate <=> ADP + 3-Phospho-D-glyceroyl phosphate (R01512, EC 2.7.2.3). Catalysed by phosphoglycerate kinase: PR018_11630.
Step 4: 3-Phospho-D-glycerate <=> 2-Phospho-D-glycerate. 2-Phospho-D-glycerate <=> 3-Phospho-D-glycerate (R01518, EC 5.4.2.11). Catalysed by 2,3-bisphosphoglycerate-dependent phosphoglycerate mutase: PR018_03000, PR018_16480.
Step 5: 2-Phospho-D-glycerate <=> Phosphoenolpyruvate. 2-Phospho-D-glycerate <=> Phosphoenolpyruvate + H2O (R00658, EC 4.2.1.11). Catalysed by enolase 1/2/3: eno (PR018_06130).
Step 6: Phosphoenolpyruvate <=> Pyruvate. ATP + Pyruvate <=> ADP + Phosphoenolpyruvate (R00200, EC 2.7.1.40). Catalysed by pyruvate kinase: pyk (PR018_11905).

## Threonine biosynthesis, aspartate => homoserine => threonine (module M00018, complete in this genome)
Step 1: L-Aspartate <=> 4-Phospho-L-aspartate. Reaction R00480 (PR018_13690), as in step 1 of module M00016.
Step 2: 4-Phospho-L-aspartate <=> L-Aspartate 4-semialdehyde. Reaction R02291 (PR018_15465), as in step 2 of module M00016.
Step 3: L-Aspartate 4-semialdehyde <=> L-Homoserine. L-Homoserine + NAD+ <=> L-Aspartate 4-semialdehyde + NADH + H+ (R01773, EC 1.1.1.3). Catalysed by homoserine dehydrogenase: PR018_07985. Alternatively: L-Homoserine + NADP+ <=> L-Aspartate 4-semialdehyde + NADPH + H+ (R01775, EC 1.1.1.3). Catalysed by homoserine dehydrogenase: PR018_07985.
Step 4: L-Homoserine <=> O-Phospho-L-homoserine. ATP + L-Homoserine <=> ADP + O-Phospho-L-homoserine (R01771, EC 2.7.1.39). Catalysed by homoserine kinase type II: PR018_02320.
Step 5: O-Phospho-L-homoserine <=> L-Threonine. O-Phospho-L-homoserine + H2O <=> L-Threonine + Orthophosphate (R01466, EC 4.2.3.1). Catalysed by threonine synthase: thrC (PR018_02375).

## Nicotinate degradation, nicotinate => fumarate (module M00622, complete in this genome)
Step 1: Nicotinate <=> 6-Hydroxynicotinate. Nicotinate + H2O + 2 Ferricytochrome <=> 6-Hydroxynicotinate + 2 Ferrocytochrome + 2 H+ (R09473, EC 1.17.2.1). Catalysed by nicotinate dehydrogenase subunit A: PR018_20405, PR018_21705; nicotinate dehydrogenase subunit B: PR018_20400, PR018_21700.
Step 2: 6-Hydroxynicotinate <=> 2,5-Dihydroxypyridine. 6-Hydroxynicotinate + NADH + Oxygen + H+ <=> 2,5-Dihydroxypyridine + NAD+ + CO2 + H2O (R08764, EC 1.14.13.114). Catalysed by 6-hydroxynicotinate 3-monooxygenase: PR018_21710.
Step 3: 2,5-Dihydroxypyridine <=> N-Formylmaleamic acid. 2,5-Dihydroxypyridine + Oxygen <=> N-Formylmaleamic acid (R09125, EC 1.13.11.9). Catalysed by 2,5-dihydroxypyridine 5,6-dioxygenase: PR018_21730.
Step 4: N-Formylmaleamic acid <=> Maleamate. N-Formylmaleamic acid + H2O <=> Maleamate + Formate (R09126, EC 3.5.1.106). Catalysed by N-formylmaleamate deformylase: PR018_21715.
Step 5: Maleamate <=> Maleic acid. Maleic acid + Ammonia <=> Maleamate + H2O (R03540, EC 3.5.1.107). Catalysed by maleamate amidohydrolase: PR018_18920, PR018_21725.
Step 6: Maleic acid <=> Fumarate (R01087, EC 5.2.1.1). Catalysed by maleate isomerase: PR018_21720.

## Trehalose biosynthesis, D-glucose-1P => trehalose (module M00565, complete in this genome)
Step 1: D-Glucose 1-phosphate <=> ADP-glucose. ATP + D-Glucose 1-phosphate <=> Diphosphate + ADP-glucose (R00948, EC 2.7.7.27). Catalysed by glucose-1-phosphate adenylyltransferase: glgC (PR018_12140).
Step 2: ADP-glucose <=> Amylose. ADP-glucose + Amylose <=> ADP + Amylose (R02421, EC 2.4.1.21). Catalysed by starch synthase: glgA (PR018_12145).
Step 3: Amylose <=> Starch (R02110, EC 2.4.1.18). Catalysed by 1,4-alpha-glucan branching enzyme: glgB (PR018_12135), treZ (PR018_16560), glgB (PR018_28290).
Step 4: Starch <=> Maltodextrin. Starch + n H2O <=> (n+1) Maltodextrin (R11261, EC 3.2.1.68). Catalysed by isoamylase: glgX (PR018_17705).
Step 5: Maltodextrin <=> 1-alpha-D-[(1->4)-alpha-D-Glucosyl](n-1)-alpha-D-glucopyranoside (R01824, EC 5.4.99.15). Catalysed by (1->4)-alpha-D-glucan 1-alpha-D-glucosylmutase: treY (PR018_17615).
Step 6: 1-alpha-D-[(1->4)-alpha-D-Glucosyl](n-1)-alpha-D-glucopyranoside <=> alpha,alpha-Trehalose. 1-alpha-D-[(1->4)-alpha-D-Glucosyl](n-1)-alpha-D-glucopyranoside + H2O <=> alpha,alpha-Trehalose + Maltodextrin (R11256, EC 3.2.1.141). Catalysed by maltooligosyltrehalose trehalohydrolase: treZ.

## Betaine degradation, bacteria, betaine => pyruvate (module M00975, complete in this genome)
Step 1: Betaine <=> N,N-Dimethylglycine. Betaine + NADH + H+ + Oxygen <=> N,N-Dimethylglycine + NAD+ + Formaldehyde + H2O (R13016, EC 1.14.13.251). Catalysed by glycine betaine monooxygenase A: PR018_02080; glycine betaine monooxygenase B: PR018_02085.
Step 2: N,N-Dimethylglycine <=> Sarcosine. N,N-Dimethylglycine + Tetrahydrofolate + Electron-transferring flavoprotein <=> Sarcosine + 5,10-Methylenetetrahydrofolate + Reduced electron-transferring flavoprotein (R01565, EC 1.5.8.4). Catalysed by dimethylglycine dehydrogenase: PR018_10905, PR018_18620.
Step 3: Sarcosine <=> Glycine. Sarcosine + H2O + Oxygen <=> Glycine + Formaldehyde + Hydrogen peroxide (R00610, EC 1.5.3.1). Catalysed by sarcosine oxidase: solA (PR018_28090); sarcosine oxidase, subunit alpha: PR018_12180; sarcosine oxidase, subunit beta: PR018_12190; sarcosine oxidase, subunit delta: PR018_12185; sarcosine oxidase, subunit gamma: PR018_12175. Alternatively: Sarcosine + Tetrahydrofolate + Oxygen <=> Glycine + 5,10-Methylenetetrahydrofolate + Hydrogen peroxide (R12967, EC 1.5.3.24). Catalysed by sarcosine oxidase, subunit alpha: PR018_12180; sarcosine oxidase, subunit beta: PR018_12190; sarcosine oxidase, subunit delta: PR018_12185; sarcosine oxidase, subunit gamma: PR018_12175.
Step 4: Glycine <=> L-Serine. 5,10-Methylenetetrahydrofolate + Glycine + H2O <=> Tetrahydrofolate + L-Serine (R00945, EC 2.1.2.1). Catalysed by glycine hydroxymethyltransferase: PR018_04415.
Step 5: L-Serine <=> Pyruvate. L-Serine <=> Pyruvate + Ammonia (R00220, EC 4.3.1.17, 4.3.1.19). Catalysed by L-serine dehydratase: PR018_07005; threonine dehydratase: ilvA (PR018_05770), PR018_11810.

## Adenine ribonucleotide degradation, AMP => Urate (module M00958, complete in this genome)
Step 1: AMP <=> IMP. Reaction R00181.
Step 2: IMP <=> Inosine. IMP + H2O <=> Inosine + Orthophosphate (R01126, EC 3.1.3.5). Catalysed by 5'-nucleotidase / UDP-sugar diphosphatase: PR018_11910.
Step 3: From the substrate of step 1: AMP <=> Adenosine. AMP + H2O <=> Adenosine + Orthophosphate (R00183, EC 3.1.3.5). Catalysed by 5'-nucleotidase / UDP-sugar diphosphatase: PR018_11910.
Step 4: Adenosine <=> Inosine. Adenosine + H2O <=> Inosine + Ammonia (R01560, EC 3.5.4.4). Catalysed by adenosine deaminase: PR018_16195; purine-nucleoside/S-methyl-5'-thioadenosine phosphorylase / adenosine deaminase: pgeF (PR018_09870).
Step 5: Inosine <=> Hypoxanthine. Inosine + Orthophosphate <=> Hypoxanthine + alpha-D-Ribose 1-phosphate (R01863, EC 2.4.2.1). Catalysed by purine-nucleoside phosphorylase: PR018_16170; purine-nucleoside/S-methyl-5'-thioadenosine phosphorylase / adenosine deaminase: pgeF.
Step 6: Hypoxanthine <=> Xanthine. Hypoxanthine + NAD+ + H2O <=> Xanthine + NADH + H+ (R01768, EC 1.17.1.4). Catalysed by xanthine dehydrogenase YagR molybdenum-binding subunit: PR018_11425, PR018_22715, PR018_22845; xanthine dehydrogenase YagS FAD-binding subunit: PR018_11420, PR018_22720, PR018_22850; xanthine dehydrogenase small subunit: xdhA (PR018_10330); xanthine dehydrogenase large subunit: xdhB (PR018_10335); xanthine dehydrogenase YagT iron-sulfur-binding subunit: PR018_11415, PR018_22725, paoA (PR018_22855).
Step 7: Xanthine <=> Urate. Xanthine + NAD+ + H2O <=> Urate + NADH + H+ (R02103, EC 1.17.1.4). Catalysed by xanthine dehydrogenase YagR molybdenum-binding subunit: PR018_11425, PR018_22715, PR018_22845; xanthine dehydrogenase YagS FAD-binding subunit: PR018_11420, PR018_22720, PR018_22850; xanthine dehydrogenase small subunit: xdhA; xanthine dehydrogenase large subunit: xdhB; xanthine dehydrogenase YagT iron-sulfur-binding subunit: PR018_11415, PR018_22725, paoA.

## Guanine ribonucleotide biosynthesis, IMP => GDP,GTP (module M00050, complete in this genome)
Step 1: IMP <=> Xanthosine 5'-phosphate. IMP + NAD+ + H2O <=> Xanthosine 5'-phosphate + NADH + H+ (R01130, EC 1.1.1.205). Catalysed by IMP dehydrogenase: guaB (PR018_01520).
Step 2: Xanthosine 5'-phosphate <=> GMP. ATP + Xanthosine 5'-phosphate + Ammonia <=> AMP + Diphosphate + GMP (R01230, EC 6.3.5.2). Catalysed by GMP synthase (glutamine-hydrolysing): PR018_14460, guaA (PR018_17150). Alternatively: ATP + Xanthosine 5'-phosphate + L-Glutamine + H2O <=> AMP + Diphosphate + GMP + L-Glutamate (R01231, EC 6.3.5.2). Catalysed by GMP synthase (glutamine-hydrolysing): PR018_14460, guaA.
Step 3: GMP <=> GDP. ATP + GMP <=> ADP + GDP (R00332, EC 2.7.4.8). Catalysed by guanylate kinase: gmk (PR018_04105).
Step 4: GDP <=> GTP. ATP + GDP <=> ADP + GTP (R00330, EC 2.7.4.6). Catalysed by nucleoside-diphosphate kinase: ndk (PR018_04175).

## Pyrimidine ribonucleotide biosynthesis, UMP => UDP/UTP,CDP/CTP (module M00052, complete in this genome)
Step 1: UMP <=> UDP. ATP + UMP <=> ADP + UDP (R00158, EC 2.7.4.22). Catalysed by uridylate kinase: pyrH (PR018_06050).
Step 2: UDP <=> UTP. ATP + UDP <=> ADP + UTP (R00156, EC 2.7.4.6). Catalysed by nucleoside-diphosphate kinase: ndk.
Step 3: UTP <=> CTP. ATP + UTP + Ammonia <=> ADP + Orthophosphate + CTP (R00571, EC 6.3.4.2). Catalysed by CTP synthase: PR018_06550. Alternatively: ATP + UTP + L-Glutamine + H2O <=> ADP + Orthophosphate + CTP + L-Glutamate (R00573, EC 6.3.4.2). Catalysed by CTP synthase: PR018_06550.
Step 4: CTP <=> CDP. ATP + CDP <=> ADP + CTP (R00570, EC 2.7.4.6). Catalysed by nucleoside-diphosphate kinase: ndk.

## Histidine degradation, histidine => N-formiminoglutamate => glutamate (module M00045, complete in this genome)
Step 1: L-Histidine <=> Urocanate. L-Histidine <=> Urocanate + Ammonia (R01168, EC 4.3.1.3). Catalysed by histidine ammonia-lyase: PR018_02225, PR018_28095, hutH (PR018_28140).
Step 2: Urocanate <=> 4-Imidazolone-5-propanoate. 4-Imidazolone-5-propanoate <=> Urocanate + H2O (R02914, EC 4.2.1.49). Catalysed by urocanate hydratase: hutU (PR018_28150).
Step 3: 4-Imidazolone-5-propanoate <=> N-Formimino-L-glutamate. 4-Imidazolone-5-propanoate + H2O <=> N-Formimino-L-glutamate (R02288, EC 3.5.2.7). Catalysed by imidazolonepropionase: hutI (PR018_28135).
Step 4: N-Formimino-L-glutamate <=> N-Formyl-L-glutamate. N-Formimino-L-glutamate + H2O <=> N-Formyl-L-glutamate + Ammonia (R02286, EC 3.5.3.13). Catalysed by formimidoylglutamate deiminase: PR018_28130.
Step 5: N-Formyl-L-glutamate <=> L-Glutamate. N-Formyl-L-glutamate + H2O <=> Formate + L-Glutamate (R00525, EC 3.5.1.68). Catalysed by N-formylglutamate deformylase: hutG (PR018_28145).

## Coenzyme A biosynthesis, pantothenate => CoA (module M00120, complete in this genome)
Step 1: Pantothenate <=> D-4'-Phosphopantothenate. ATP + Pantothenate <=> ADP + D-4'-Phosphopantothenate (R03018, EC 2.7.1.33). Catalysed by type I pantothenate kinase: coaA (PR018_15820).
Step 2: D-4'-Phosphopantothenate <=> (R)-4'-Phosphopantothenoyl-L-cysteine. CTP + D-4'-Phosphopantothenate + L-Cysteine <=> CMP + Diphosphate + (R)-4'-Phosphopantothenoyl-L-cysteine (R04231, EC 6.3.2.5). Catalysed by phosphopantothenoylcysteine decarboxylase / phosphopantothenate---cysteine ligase: coaBC (PR018_17405).
Step 3: (R)-4'-Phosphopantothenoyl-L-cysteine <=> Pantetheine 4'-phosphate. (R)-4'-Phosphopantothenoyl-L-cysteine <=> Pantetheine 4'-phosphate + CO2 (R03269, EC 4.1.1.36). Catalysed by phosphopantothenoylcysteine decarboxylase / phosphopantothenate---cysteine ligase: coaBC.
Step 4: Pantetheine 4'-phosphate <=> Dephospho-CoA. ATP + Pantetheine 4'-phosphate <=> Diphosphate + Dephospho-CoA (R03035, EC 2.7.7.3). Catalysed by pantetheine-phosphate adenylyltransferase: coaD (PR018_06465).
Step 5: Dephospho-CoA <=> CoA. ATP + Dephospho-CoA <=> ADP + CoA (R00130, EC 2.7.1.24). Catalysed by dephospho-CoA kinase: coaE (PR018_15640).

## Molybdenum cofactor biosynthesis, GTP => molybdenum cofactor (module M00880, complete in this genome)
Step 1: GTP <=> (8S)-3',8-Cyclo-7,8-dihydroguanosine 5'-triphosphate. GTP + S-Adenosyl-L-methionine + Reduced acceptor <=> (8S)-3',8-Cyclo-7,8-dihydroguanosine 5'-triphosphate + 5'-Deoxyadenosine + L-Methionine + Acceptor (R09394, EC 4.1.99.22). Catalysed by GTP 3',8-cyclase: moaA (PR018_07735).
Step 2: (8S)-3',8-Cyclo-7,8-dihydroguanosine 5'-triphosphate <=> Precursor Z. (8S)-3',8-Cyclo-7,8-dihydroguanosine 5'-triphosphate + H2O <=> Precursor Z + Diphosphate (R11372, EC 4.6.1.17). Catalysed by cyclic pyranopterin monophosphate synthase: moaC (PR018_06580).
Step 3: Precursor Z <=> Molybdopterin. Precursor Z + 2 Thiocarboxy-[sulfur-carrier protein] <=> Molybdopterin + 2 Sulfur-carrier protein (R09395, EC 2.8.1.12). Catalysed by molybdopterin synthase catalytic subunit: PR018_04195.
Step 4: Molybdopterin <=> Adenylated molybdopterin. ATP + Molybdopterin <=> Diphosphate + Adenylated molybdopterin (R09726, EC 2.7.7.75). Catalysed by molybdopterin adenylyltransferase: moaB (PR018_01905).
Step 5: Adenylated molybdopterin <=> Molybdoenzyme molybdenum cofactor. Adenylated molybdopterin + Molybdate <=> Molybdoenzyme molybdenum cofactor + AMP + H2O (R09735, EC 2.10.1.1). Catalysed by molybdopterin molybdotransferase: PR018_06575.

## Adenine ribonucleotide biosynthesis, IMP => ADP,ATP (module M00049, complete in this genome)
Step 1: IMP <=> N6-(1,2-Dicarboxyethyl)-AMP. GTP + IMP + L-Aspartate <=> GDP + Orthophosphate + N6-(1,2-Dicarboxyethyl)-AMP (R01135, EC 6.3.4.4). Catalysed by adenylosuccinate synthase: PR018_11015.
Step 2: N6-(1,2-Dicarboxyethyl)-AMP <=> AMP. N6-(1,2-Dicarboxyethyl)-AMP <=> Fumarate + AMP (R01083, EC 4.3.2.2). Catalysed by adenylosuccinate lyase: purB.
Step 3: AMP <=> ADP. ATP + AMP <=> 2 ADP (R00127, EC 2.7.4.3). Catalysed by adenylate kinase: PR018_05615.
Step 4: ADP <=> ATP. ATP + NDP <=> ADP + Nucleoside triphosphate (R00331, EC 2.7.4.6). Catalysed by nucleoside-diphosphate kinase: ndk.

## C1-unit interconversion, prokaryotes (module M00140, complete in this genome)
Step 1: Tetrahydrofolate <=> 5,10-Methylenetetrahydrofolate. Reaction R00945 (PR018_04415), as in step 4 of module M00975.
Step 2: 5,10-Methylenetetrahydrofolate <=> 5,10-Methenyltetrahydrofolate. 5,10-Methylenetetrahydrofolate + NADP+ <=> 5,10-Methenyltetrahydrofolate + NADPH (R01220, EC 1.5.1.5). Catalysed by methylenetetrahydrofolate dehydrogenase (NADP+) / methenyltetrahydrofolate cyclohydrolase: folD (PR018_01230).
Step 3: 5,10-Methenyltetrahydrofolate <=> 10-Formyltetrahydrofolate. 5,10-Methenyltetrahydrofolate + H2O <=> 10-Formyltetrahydrofolate + H+ (R01655, EC 3.5.4.9). Catalysed by methylenetetrahydrofolate dehydrogenase (NADP+) / methenyltetrahydrofolate cyclohydrolase: folD.
Step 4: 10-Formyltetrahydrofolate <=> Tetrahydrofolate. Tetrahydrofolate + Formate + ATP <=> ADP + Orthophosphate + 10-Formyltetrahydrofolate (R00943, EC 6.3.4.3). Catalysed by formate--tetrahydrofolate ligase: PR018_10140.

## Entner-Doudoroff pathway, glucose-6P => glyceraldehyde-3P + pyruvate (module M00008, complete in this genome)
Step 1: beta-D-Glucose 6-phosphate <=> D-Glucono-1,5-lactone 6-phosphate. Reaction R02736 (zwf), as in step 1 of module M00004.
Step 2: D-Glucono-1,5-lactone 6-phosphate <=> 6-Phospho-D-gluconate. Reaction R02035 (pgl), as in step 2 of module M00004.
Step 3: 6-Phospho-D-gluconate <=> 2-Dehydro-3-deoxy-6-phospho-D-gluconate. 6-Phospho-D-gluconate <=> 2-Dehydro-3-deoxy-6-phospho-D-gluconate + H2O (R02036, EC 4.2.1.12). Catalysed by phosphogluconate dehydratase: edd (PR018_01290).
Step 4: 2-Dehydro-3-deoxy-6-phospho-D-gluconate <=> D-Glyceraldehyde 3-phosphate + Pyruvate (R05605, EC 4.1.2.14). Catalysed by 2-dehydro-3-deoxyphosphogluconate aldolase / (4S)-4-hydroxy-2-oxoglutarate aldolase: PR018_12330.

## UDP-Glc biosynthesis, Glc => UDP-Glc (module M00549, complete in this genome)
Step 1: alpha-D-Glucose <=> alpha-D-Glucose 6-phosphate. ATP + alpha-D-Glucose <=> ADP + alpha-D-Glucose 6-phosphate (R01786, EC 2.7.1.2). Catalysed by glucokinase: PR018_16495; glucokinase: PR018_18105. Alternatively: Polyphosphate + alpha-D-Glucose <=> Polyphosphate + alpha-D-Glucose 6-phosphate (R02189, EC 2.7.1.63). Catalysed by polyphosphate glucokinase: PR018_18285.
Step 2: alpha-D-Glucose 6-phosphate <=> D-Glucose 1-phosphate. D-Glucose 1-phosphate <=> alpha-D-Glucose 6-phosphate (R00959, EC 5.4.2.2). Catalysed by phosphoglucomutase: PR018_12150.
Step 3: D-Glucose 1-phosphate <=> UDP-glucose. UTP + D-Glucose 1-phosphate <=> Diphosphate + UDP-glucose (R00289, EC 2.7.7.9). Catalysed by UTP--glucose-1-phosphate uridylyltransferase: galU (PR018_11965), galU (PR018_23240).

## Glycine cleavage system (module M00621, complete in this genome)
Step 1: Glycine + Lipoylprotein <=> [Protein]-S8-aminomethyldihydrolipoyllysine + CO2 (R03425, EC 1.4.4.2). Catalysed by glycine cleavage system P protein (glycine dehydrogenase): gcvP (PR018_07150).
Step 2: [Protein]-S8-aminomethyldihydrolipoyllysine + Tetrahydrofolate <=> Dihydrolipoylprotein + 5,10-Methylenetetrahydrofolate + Ammonia (R04125, EC 2.1.2.10). Catalysed by glycine cleavage system T protein (aminomethyltransferase): gcvT (PR018_07140), PR018_16705, PR018_16840.
Step 3: Dihydrolipoylprotein <=> Lipoylprotein. Dihydrolipoylprotein + NAD+ <=> Lipoylprotein + NADH + H+ (R03815, EC 1.8.1.4). Catalysed by dihydrolipoyl dehydrogenase: lpdA.
Step 4: From the substrate of step 2: Glycine + Tetrahydrofolate <=> Ammonia + 5,10-Methylenetetrahydrofolate. Glycine + Tetrahydrofolate + NAD+ <=> 5,10-Methylenetetrahydrofolate + Ammonia + CO2 + NADH + H+ (R01221, EC 1.4.1.27). Catalysed by glycine cleavage system P protein (glycine dehydrogenase): gcvP; dihydrolipoyl dehydrogenase: lpdA; glycine cleavage system T protein (aminomethyltransferase): gcvT, PR018_16705, PR018_16840; glycine cleavage system H protein: gcvH (PR018_07145).

## Leucine biosynthesis, 2-oxoisovalerate => 2-oxoisocaproate (module M00432, complete in this genome)
Step 1: 3-Methyl-2-oxobutanoic acid + Acetyl-CoA <=> alpha-Isopropylmalate. alpha-Isopropylmalate + CoA <=> Acetyl-CoA + 3-Methyl-2-oxobutanoic acid + H2O (R01213, EC 2.3.3.13). Catalysed by 2-isopropylmalate synthase: cimA (PR018_03955), leuA (PR018_10090).
Step 2: alpha-Isopropylmalate => (2R,3S)-3-Isopropylmalate. alpha-Isopropylmalate <=> 2-Isopropylmaleate + H2O (R03968, EC 4.2.1.33). Catalysed by 3-isopropylmalate/(R)-2-methylmalate dehydratase large subunit: leuC (PR018_14725); 3-isopropylmalate/(R)-2-methylmalate dehydratase small subunit: leuD (PR018_15290). Then: (2R,3S)-3-Isopropylmalate <=> 2-Isopropylmaleate + H2O (R04001, EC 4.2.1.33). Catalysed by 3-isopropylmalate/(R)-2-methylmalate dehydratase large subunit: leuC; 3-isopropylmalate/(R)-2-methylmalate dehydratase small subunit: leuD.
Step 3: (2R,3S)-3-Isopropylmalate <=> 4-Methyl-2-oxopentanoate. (2R,3S)-3-Isopropylmalate + NAD+ <=> (2S)-2-Isopropyl-3-oxosuccinate + NADH + H+ (R04426, EC 1.1.1.85). Catalysed by 3-isopropylmalate dehydrogenase: leuB (PR018_15550). Then: 4-Methyl-2-oxopentanoate + CO2 <=> (2S)-2-Isopropyl-3-oxosuccinate (R01652). Non-enzymatic.
